CS_bin_18_pep (JianfengLiu1/Biohydrogen_GEMs_iMeta): Heavy Metal Tolerance
Organism: an organism or community that the file does not name
3 reactions and 2 genes.
The model file names no subsystems; reactions are grouped by the subsystem or pathway that their identifiers have in BiGG, VMH, KEGG or MetaCyc, so a group may be only a fragment of its pathway.

- Copper [cytosol] + H+ [periplasm] + Potassium [periplasm] → Copper [periplasm] + H+ [cytosol] + Potassium [cytosol]. Copper  Cu2  transport out via proton antiport  periplasm, encoded by CS_bin_18_GM000530.
- H+ [periplasm] + Zinc [cytosol] → H+ [cytosol] + Zinc [extracellular space]. Zinc  Zn2  transport out via proton antiport  cytosolexternal, encoded by CS_bin_18_GM000887.
- H+ [periplasm] + Zinc [periplasm] → H+ [cytosol] + Zinc [extracellular space]. Zinc  Zn2  transport out via proton antiport  periplasmexternal, encoded by CS_bin_18_GM000887.